AGORA2 Escherichia coli KTE171, a genome-scale metabolic model of Escherichia coli KTE171: subsystems with one or two reactions

- ATP + Dimethylallyl diphosphate + proton <-> Isopentenyladenosine-5-triphosphate + Diphosphate in the cytosol. 2-Isopentenyl-diphosphate:ATP delta2-isopentenyltransferase, encoded by WP_000764731.1 or A31Q_RS03930.
- ADP + Dimethylallyl diphosphate + proton <-> Isopnetenyladenosine-5-diphosphate + Diphosphate in the cytosol. 2-Isopentenyl-diphosphate:ADP delta2-isopentenyltransferase, encoded by A31Q_RS03930 or WP_000764731.1.
Subsystem: Zeatin biosynthesis

- (Hydroxymethylphenyl)succinyl-CoA + Nicotinamide adenine dinucleotide <-> Benzoylsuccinyl-CoA + proton + Nicotinamide adenine dinucleotide - reduced in the cytosol. (3S)-3-Hydroxyacyl-CoA:NAD+ oxidoreductase, encoded by A31Q_RS07770 or A31Q_RS00680.
- 4-Methylmuconolactone <-> 3-Methylmuconolactone in the cytosol. 4-Carboxymethyl-4-methylbut-2-en-1,4-olide methylmutase, encoded by WP_001295318.1.
Subsystem: Toluene degradation

- 3-hydroxypropanoyl-CoA(4-) <-> Water + acryloyl-CoA(4-) in the cytosol. 3-Hydroxypropionyl-CoA hydro-lyase, encoded by (A31Q_RS07770 or A31Q_RS00680) or (WP_001069467.1 or A31Q_RS10340).
Subsystem: Carbon fixation pathways in prokaryotes

- 2-Aminobut-2-enoate + Water <-> 2-Oxobutanoate + Ammonium in the cytosol. 2-Aminobut-2-enoate aminohydrolase (spontaneous), encoded by A31Q_RS09955.
Subsystem: Glycine, serine and threonine metabolism

- Acyl coenzyme A + 1-Alkenylglycerophosphocholine <-> Choline plasmalogen + Coenzyme A + proton in the cytosol. Acyl-CoA:1-O-alk-1-enyl-glycero-3-phosphocholine 2-O-acyltransferase, encoded by WP_001213802.1.
Subsystem: Ether lipid metabolism

- Biuret + Water <-> Allophanate + Ammonium in the cytosol. biuret amidohydrolase, encoded by WP_000114984.1 or A31Q_RS03425.
- Biuret + Water + proton <-> Carbon dioxide + Ammonium + Urea in the cytosol. Biuret amidohydrolase, encoded by A31Q_RS03425 or WP_000114984.1.
Subsystem: Atrazine degradation

- Benzamide [extracellular space] <-> Benzamide [periplasm]. Benzamide diffusion extracellular to periplasm, no gene assigned.
Subsystem: Transport, extracellular

- (3S)-Citryl-CoA <-> Acetyl-CoA + proton + Oxaloacetate in the cytosol. (3S)-citryl-CoA oxaloacetate-lyase (acetyl-CoA-forming), encoded by A31Q_RS14525.
Subsystem: C5-branched dibasic acid metabolism

- 2 Ferrocytochrome C + Hydrogen peroxide + 2 proton -> 2 Ferricytochrome c + 2 Water in the cytosol. Cytochrome c peroxidase (EC 1.11.1.5), encoded by WP_000784827.1.
- Water + Diphosphate -> proton + 2 hydrogenphosphate in the cytosol. Inorganic Diphosphatase (EC 3.6.1.1), encoded by WP_000055075.1 or A31Q_RS20840.
Subsystem: Oxidative phosphorylation

- 25(S)-trihydroxycoprostanoyl-CoA + Nicotinamide adenine dinucleotide <-> 3a,7a-Dihydroxy-5b-24-oxocholestanoyl-CoA + proton + Nicotinamide adenine dinucleotide - reduced in the cytosol. 3alpha,7alpha,24-trihydroxy-5beta-cholestanoyl-CoA oxidoreductase (NAD), encoded by A31Q_RS07770 or A31Q_RS00680.
- 11-deoxycorticosterone <-> 20-Hydroxy-3-oxopregn-4-en-21-al in the cytosol. 11-Deoxycorticosterone ketol-isomerase, encoded by A31Q_RS05735 or WP_000724153.1.
Subsystem: Steroid metabolism

- Water + Isochorismate -> 2,3-Dihydro-2,3-dihydroxybenzoate + Pyruvate in the cytosol. isochorismatase (EC 3.3.2.1), encoded by A31Q_RS17260 or WP_000891621.1.
- 2,3-Dihydro-2,3-dihydroxybenzoate + Nicotinamide adenine dinucleotide <-> 2,3-Dihydroxybenzoate + proton + Nicotinamide adenine dinucleotide - reduced in the cytosol. 2,3-dihydro-2,3-dihydroxybenzoate dehydrogenase (EC 1.3.1.28), encoded by A31Q_RS17255.
Subsystem: Biosynthesis of siderophore group nonribosomal peptides

- 2,3-Dimethylmalate <-> Propionate + Pyruvate in the cytosol. 2,3-Dimethylmalate pyruvate-lyase, encoded by WP_000639996.1.
Subsystem: Nicotine degradation

- 2-Oxoglutarate + Gibberellin A9 + O2 <-> Carbon dioxide + Gibberellin A4 + Succinate in the cytosol. (Gibberellin-9),2-oxoglutarate:oxygen oxidoreductase (3beta-hydroxylating), encoded by WP_000004027.1.
- 2-Oxoglutarate + Gibberellin 20 + O2 -> Carbon dioxide + Gibberellin 1 + Succinate in the cytosol. (Gibberellin-20),2-oxoglutarate:oxygen oxidoreductase (3beta-hydroxylating), encoded by WP_000004027.1.
Subsystem: Diterpenoid biosynthesis

- Water + Lactulose -> D-Fructose + D-Galactose in the cytosol. B-galactosidase (Lactulose), encoded by 1182738.3.815_12.peg.
Subsystem: Heparan sulfate degradation

- L-Glutamyl-tRNA(Glu) + proton + Nicotinamide adenine dinucleotide phosphate - reduced -> L-Glutamate 1-semialdehyde + Nicotinamide adenine dinucleotide phosphate + tRNA (Glu) in the cytosol. glutamyl-tRNA reductase (EC 1.2.1.70), encoded by WP_001295619.1 or A31Q_RS14075.
- ATP + L-glutamate + tRNA (Glu) -> AMP + L-Glutamyl-tRNA(Glu) + Diphosphate in the cytosol. Glutamyl-tRNA synthetase (EC 6.1.1.17), encoded by A31Q_RS07560.
Subsystem: tRNA Charging

- gibberellin A1(1-) + Water -> GA2 + D-Galactose in the cytosol. Beta-Galactosidase (EC 3.2.1.23), encoded by WP_000177906.1 or A31Q_RS18325.
Subsystem: Glycosphingolipid metabolism

- 5(S)-HPETE(1-) + 2 Reduced glutathione -> 5(S)-HETE + Oxidized glutathione + Water in the cytosol. Glutathione Peroxidase (EC 1.11.1.9), encoded by A31Q_RS11035 or WP_001154168.1.
Subsystem: Arachidonic acid metabolism

- 3a,7a-Dihydroxy-5b-24-oxocholestanoyl-CoA + Coenzyme A -> chenodeoxycholoyl coenzyme a + Propanoyl-CoA in the cytosol. Propanoyl Coenzyme A C-Acyltransferase cytosolic, encoded by WP_001335915.1 or A31Q_RS18335.
- Nicotinamide adenine dinucleotide + 5beta-cholestane-3alpha,7alpha,26-triol <-> proton + Nicotinamide adenine dinucleotide - reduced + 3alpha,7alpha-dihydroxy-5beta-cholestan-26-al in the cytosol. Alcohol Dehydrogenase Bile Acid Biosynthesis, encoded by WP_000741518.1 or A31Q_RS18410 or WP_001575402.1 or A31Q_RS01915 or A31Q_RS13930 or WP_001058802.1 or A31Q_RS24400 or A31Q_RS20665 or A31Q_RS12350.
Subsystem: Bile acid synthesis

- L-cysteate(1-) + proton -> Carbon dioxide + Taurine in the cytosol. 3-Sulfoalanine Carboxy-Lyase (EC 4.1.1.15, 4.1.1.29), encoded by WP_000978651.1 or WP_001300904.1.
- L-arginine + Taurine <-> Ornithine + Taurocyamine in the cytosol. L-arginine:taurine amidinotransferase, encoded by A31Q_RS16060 or A31Q_RS00200 or A31Q_RS07300 or A31Q_RS20090.
Subsystem: Taurine and hypotaurine metabolism

- Protein serine <-> [Protein]-D-serine in the cytosol. [Protein]-L-serine epimerase, encoded by WP_000201820.1 or A31Q_RS00100.
- ATP + Protein histidine -> ADP + proton + Protein N-pros-phosphohistidine in the cytosol. ATP:protein-L-histidine N(pi)-phosphotransferase, encoded by WP_000095707.1 or A31Q_RS07985 or A31Q_RS04235.
Subsystem: Histone phosphorylation

- cis-2-Methyl-5-isopropylhexa-2,5-dienal + Water + Nicotinamide adenine dinucleotide <-> cis-2-Methyl-5-isopropylhexa-2,5-dienoic acid + 2 proton + Nicotinamide adenine dinucleotide - reduced in the cytosol. cis-2-Methyl-5-isopropylhexa-2,5-dienal dehydrogenase, encoded by A31Q_RS02705 or WP_000799956.1.
- Water + Nicotinamide adenine dinucleotide + trans-2-Methyl-5-isopropylhexa-2,5-dienal <-> 2 proton + Nicotinamide adenine dinucleotide - reduced + trans-2-Methyl-5-isopropylhexa-2,5-dienoic acid in the cytosol. trans-2-Methyl-5-isopropylhexa-2,5-dienal dehydrogenase, encoded by WP_000799956.1 or A31Q_RS02705.
Subsystem: Limonene and pinene degradation

- 2-Methylnaphthalene + Fumarate -> Naphthyl-2-methyl-succinic acid in the cytosol. Spore photoproduct lyase (EC 4.1.99.-), encoded by WP_001076997.1.
- Naphthyl-2-methyl-succinic acid + Succinyl-CoA <-> Naphthyl-2-methyl-succinyl-CoA + Succinate in the cytosol. Acetyl-CoA:acetoacetyl-CoA transferase, alpha subunit (EC 2.8.3.8) (EC 2.8.3.-), encoded by (A31Q_RS08385 or A31Q_RS11120) and (A31Q_RS08380 or A31Q_RS11120).
Subsystem: Naphthalene degradation

- Ornithine <-> D-ornithinium(1+) in the cytosol. Ornithine racemase, encoded by A31Q_RS07770 or A31Q_RS00680.
Subsystem: D-Arginine and D-ornithine metabolism

- (Z)-Phenylacetaldehyde oxime <-> Benzyl cyanide + Water in the cytosol. (Z)-phenylacetaldehyde-oxime hydro-lyase, encoded by A31Q_RS21670 or A31Q_RS14180.
Subsystem: Cyanoamino acid metabolism

- Water + pantetheine -> cysteaminium + (R)-Pantothenate in the cytosol. (R)-Pantetheine Amidohydrolase (EC 3.5.1.92), encoded by A31Q_RS10880 or WP_000368506.1.
- N-[(R)-pantothenoyl]-L-cysteinate + ATP <-> N-((R)-4-Phosphopantothenoyl)-L-cysteine + ADP + proton in the cytosol. ATP:Pantothenate 4-Phosphotransferase (EC 2.7.1.33), encoded by A31Q_RS22070.
Subsystem: CoA catabolism

- ATP + Lipoate <-> lipoyl-AMP(1-) + Diphosphate in the cytosol. RE1944 (EC 2.3.1.65), encoded by A31Q_RS20210 or A31Q_RS20205.
Subsystem: Lipoate metabolism

- Water + Sedoheptulose 1,7-bisphosphate -> hydrogenphosphate + Sedoheptulose 7-phosphate in the cytosol. Sedoheptulose 1,7-bisphosphate 1-phosphohydrolase, encoded by A31Q_RS09360.
Subsystem: Carbon fixation in photosynthetic organisms

- S-Adenosyl-L-methionine + Phospholipid olefinic fatty acid <-> S-Adenosyl-L-homocysteine + proton + Phospholipid methylene fatty acid in the cytosol. S-Adenosyl-L-methionine:unsaturated-phospholipid methyltransferase, encoded by A31Q_RS00735.
Subsystem: Isoquinoline alkaloid biosynthesis

- Water + Se-Adenosylselenohomocysteine -> Adenosine + Selenohomocysteine in the cytosol. Se-Adenosylselenohomocysteine Hydrolase (EC 3.3.1.1), encoded by WP_000891621.1.
- ATP + Water + Selenide -> AMP + hydrogenphosphate + Selenophosphate in the cytosol. Selenophosphate Synthase (EC 2.7.9.3), encoded by A31Q_RS10780 or (WP_000371928.1 or WP_001301291.1).
Subsystem: Selenoamino acid metabolism